A KEGG organism pathway
Organism: Campylobacter jejuni subsp. jejuni 00-2544 (Prokaryotes > Bacteria > Campylobacterota > Campylobacter)
Projected from a reference pathway through KEGG orthologs, so not all of it need apply to this organism.

Reactions
* UDP-glucose <=> UDP-glucuronate. UDP-glucose + H2O + 2 NAD+ <=> UDP-glucuronate + 2 NADH + 2 H+ (R00286, EC 1.1.1.22). Catalysed by UDPglucose 6-dehydrogenase: N755_01476.
* D-Glucose 1-phosphate => UDP-glucose. UTP + D-Glucose 1-phosphate <=> Diphosphate + UDP-glucose (R00289, EC 2.7.7.9). Catalysed by UTP--glucose-1-phosphate uridylyltransferase: N755_01564.
* D-Altronate => 2-Dehydro-3-deoxy-D-gluconate. D-Altronate <=> 2-Dehydro-3-deoxy-D-gluconate + H2O (R01540, EC 4.2.1.7). Catalysed by altronate dehydratase small subunit: N755_00517; altronate dehydratase large subunit: N755_00518.
* D-Ribulose 5-phosphate <=> D-Xylulose 5-phosphate (R01529, EC 5.1.3.1). Catalysed by ribulose-phosphate 3-epimerase: N755_00482.

The pathway described above: Pentose and glucuronate interconversions - Campylobacter jejuni subsp. jejuni 00-2544
KEGG pathway cjen00040
Class: Metabolism > Carbohydrate metabolism
